A KEGG organism pathway
Organism: Clostridium thermosuccinogenes (Prokaryotes > Bacteria > Clostridia > Clostridium)
The steps and any description are KEGG's general ones. This genome's genes are matched to them by orthology.

## Reaction sequence 1
Step 1: beta-D-Glucose 6-phosphate <=> D-Glucono-1,5-lactone 6-phosphate. beta-D-Glucose 6-phosphate + NADP+ <=> D-Glucono-1,5-lactone 6-phosphate + NADPH + H+ (R02736, EC 1.1.1.363, 1.1.1.49). Catalysed by glucose-6-phosphate 1-dehydrogenase: CDO33_05535. Alternatively: beta-D-Glucose 6-phosphate + NAD+ <=> D-Glucono-1,5-lactone 6-phosphate + NADH + H+ (R10907, EC 1.1.1.363). Catalysed by glucose-6-phosphate 1-dehydrogenase: CDO33_05535.
Step 2: D-Glucono-1,5-lactone 6-phosphate <=> 6-Phospho-D-gluconate. D-Glucono-1,5-lactone 6-phosphate + H2O <=> 6-Phospho-D-gluconate (R02035, EC 3.1.1.31). Catalysed by 6-phosphogluconolactonase: CDO33_09725.
Step 3: 6-Phospho-D-gluconate <=> D-Ribulose 5-phosphate. 6-Phospho-D-gluconate + NADP+ <=> D-Ribulose 5-phosphate + CO2 + NADPH + H+ (R01528, EC 1.1.1.44). Catalysed by 6-phosphogluconate dehydrogenase: CDO33_00150. Alternatively: 6-Phospho-D-gluconate + NAD+ <=> D-Ribulose 5-phosphate + CO2 + NADH + H+ (R10221, EC 1.1.1.343). Catalysed by 6-phosphogluconate dehydrogenase: CDO33_00150.

## Reaction sequence 2
Step 1: Acetyl-CoA <=> Acetyl phosphate. Acetyl-CoA + Orthophosphate <=> CoA + Acetyl phosphate (R00230, EC 2.3.1.8). Catalysed by phosphate acetyltransferase: CDO33_05635.
Step 2: Acetyl phosphate <=> Acetate. ATP + Acetate <=> ADP + Acetyl phosphate (R00315, EC 2.7.2.1). Catalysed by acetate kinase: CDO33_05640.

## Reaction sequence 3 (genes listed for only part of it)
Step 1: beta-D-Glucose 6-phosphate <=> D-Glucono-1,5-lactone 6-phosphate. Reaction R02736 (CDO33_05535), as in step 1 of reaction sequence 1. Alternatively: Reaction R10907 (CDO33_05535), as in step 1 of reaction sequence 1.
Step 2: D-Glucono-1,5-lactone 6-phosphate <=> 6-Phospho-D-gluconate. Reaction R02035 (CDO33_09725), as in step 2 of reaction sequence 1.
Step 3: 6-Phospho-D-gluconate <=> D-Ribulose 5-phosphate. Reaction R01528 (CDO33_00150), as in step 3 of reaction sequence 1. Alternatively: Reaction R10221 (CDO33_00150), as in step 3 of reaction sequence 1.
Step 4: D-Ribulose 5-phosphate <=> D-Xylulose 5-phosphate (R01529, EC 5.1.3.1). Catalysed by ribulose-phosphate 3-epimerase: CDO33_05015.
Step 5: From the product of step 3: D-Ribulose 5-phosphate <=> D-Ribose 5-phosphate. D-Ribose 5-phosphate <=> D-Ribulose 5-phosphate (R01056, EC 5.3.1.6). Catalysed by ribose 5-phosphate isomerase B: rpiB (CDO33_06160), rpiB (CDO33_19240).
Step 6: D-Ribose 5-phosphate + D-Xylulose 5-phosphate <=> Sedoheptulose 7-phosphate + D-Glyceraldehyde 3-phosphate. Sedoheptulose 7-phosphate + D-Glyceraldehyde 3-phosphate <=> D-Ribose 5-phosphate + D-Xylulose 5-phosphate (R01641, EC 2.2.1.1). Catalysed by transketolase: CDO33_00700, CDO33_00705, CDO33_05870, CDO33_05875, CDO33_06140, CDO33_06145, CDO33_18160, CDO33_18165.
Step 7: Sedoheptulose 7-phosphate + D-Glyceraldehyde 3-phosphate <=> D-Erythrose 4-phosphate + D-Fructose 6-phosphate. Reaction R08575. No gene is listed for this step.
Step 8: D-Erythrose 4-phosphate + D-Xylulose 5-phosphate <=> D-Fructose 6-phosphate + D-Glyceraldehyde 3-phosphate. D-Fructose 6-phosphate + D-Glyceraldehyde 3-phosphate <=> D-Erythrose 4-phosphate + D-Xylulose 5-phosphate (R01067, EC 2.2.1.1). Catalysed by transketolase: CDO33_00700, CDO33_00705, CDO33_05870, CDO33_05875, CDO33_06140, CDO33_06145, CDO33_18160, CDO33_18165.
Step 9: D-Fructose 6-phosphate <=> alpha-D-Glucose 6-phosphate. alpha-D-Glucose 6-phosphate <=> D-Fructose 6-phosphate (R13199, EC 5.3.1.9). Catalysed by glucose-6-phosphate isomerase: CDO33_10320.
Step 10: alpha-D-Glucose 6-phosphate <=> beta-D-Glucose 6-phosphate (R02739, EC 5.3.1.9). Catalysed by glucose-6-phosphate isomerase: CDO33_10320.

## Reaction sequence 4 (genes listed for only part of it)
Step 1: CO2 + D-Ribulose 1,5-bisphosphate <=> 3-Phospho-D-glycerate. Reaction R00024. No gene is listed for this step.
Step 2: 3-Phospho-D-glycerate <=> 3-Phospho-D-glyceroyl phosphate. ATP + 3-Phospho-D-glycerate <=> ADP + 3-Phospho-D-glyceroyl phosphate (R01512, EC 2.7.2.3). Catalysed by phosphoglycerate kinase: pgk (CDO33_05865), CDO33_15085.
Step 3: 3-Phospho-D-glyceroyl phosphate <=> D-Glyceraldehyde 3-phosphate. D-Glyceraldehyde 3-phosphate + Orthophosphate + NAD+ <=> 3-Phospho-D-glyceroyl phosphate + NADH + H+ (R01061, EC 1.2.1.12, 1.2.1.59). Catalysed by glyceraldehyde 3-phosphate dehydrogenase (phosphorylating): gap (CDO33_08355), gap (CDO33_15090); glyceraldehyde-3-phosphate dehydrogenase (NAD(P)+) (phosphorylating): CDO33_05860. Alternatively: D-Glyceraldehyde 3-phosphate + Orthophosphate + NADP+ <=> 3-Phospho-D-glyceroyl phosphate + NADPH + H+ (R01063, EC 1.2.1.59). Catalysed by glyceraldehyde-3-phosphate dehydrogenase (NAD(P)+) (phosphorylating): CDO33_05860.
Step 4: D-Glyceraldehyde 3-phosphate <=> Glycerone phosphate. Reaction R01015. No gene is listed for this step.
Step 5: D-Glyceraldehyde 3-phosphate + Glycerone phosphate <=> D-Fructose 1,6-bisphosphate. D-Fructose 1,6-bisphosphate <=> Glycerone phosphate + D-Glyceraldehyde 3-phosphate (R01068, EC 4.1.2.13). Catalysed by fructose-bisphosphate aldolase, class II: fba (CDO33_15910).
Step 6: D-Fructose 1,6-bisphosphate <=> D-Fructose 6-phosphate. Reaction R00762. No gene is listed for this step.
Step 7: D-Fructose 6-phosphate + D-Glyceraldehyde 3-phosphate <=> D-Erythrose 4-phosphate + D-Xylulose 5-phosphate. Reaction R01067 (CDO33_00700, CDO33_00705, CDO33_05870, CDO33_05875, CDO33_06140, CDO33_06145, CDO33_18160, CDO33_18165), as in step 8 of reaction sequence 3.
Step 8: D-Erythrose 4-phosphate + Glycerone phosphate <=> Sedoheptulose 1,7-bisphosphate. Sedoheptulose 1,7-bisphosphate <=> Glycerone phosphate + D-Erythrose 4-phosphate (R01829, EC 4.1.2.13). Catalysed by fructose-bisphosphate aldolase, class II: fba.
Step 9: From the product of step 7: D-Erythrose 4-phosphate + D-Fructose 6-phosphate <=> Sedoheptulose 7-phosphate + D-Glyceraldehyde 3-phosphate. Reaction R08575. No gene is listed for this step.
Step 10: From the product of step 8: Sedoheptulose 1,7-bisphosphate <=> Sedoheptulose 7-phosphate. Reaction R01845. No gene is listed for this step.
Step 11: Sedoheptulose 7-phosphate + D-Glyceraldehyde 3-phosphate <=> D-Ribose 5-phosphate + D-Xylulose 5-phosphate. Reaction R01641 (CDO33_00700, CDO33_00705, CDO33_05870, CDO33_05875, CDO33_06140, CDO33_06145, CDO33_18160, CDO33_18165), as in step 6 of reaction sequence 3.
Step 12: D-Ribose 5-phosphate <=> D-Ribulose 5-phosphate. Reaction R01056 (rpiB), as in step 5 of reaction sequence 3.
Step 13: From the product of step 11: D-Xylulose 5-phosphate <=> D-Ribulose 5-phosphate. Reaction R01529 (CDO33_05015), as in step 4 of reaction sequence 3.
Step 14: D-Ribulose 5-phosphate <=> D-Ribulose 1,5-bisphosphate. Reaction R01523. No gene is listed for this step.

## Reaction sequence 5 (genes listed for only part of it)
Step 1: CO2 <=> CO. CO + H2O + 2 Oxidized ferredoxin <=> CO2 + 2 Reduced ferredoxin + 2 H+ (R07157, EC 1.2.7.4). Catalysed by anaerobic carbon-monoxide dehydrogenase catalytic subunit: cooS (CDO33_08275).
Step 2: From the substrate of step 1: CO2 <=> Formate. Reaction R00134 or R12754. No gene is listed for this step.
Step 3: Formate + Tetrahydrofolate <=> 10-Formyltetrahydrofolate. Tetrahydrofolate + Formate + ATP <=> ADP + Orthophosphate + 10-Formyltetrahydrofolate (R00943, EC 6.3.4.3). Catalysed by formate--tetrahydrofolate ligase: CDO33_18960.
Step 4: 10-Formyltetrahydrofolate <=> 5,10-Methenyltetrahydrofolate. 5,10-Methenyltetrahydrofolate + H2O <=> 10-Formyltetrahydrofolate + H+ (R01655, EC 3.5.4.9). Catalysed by methylenetetrahydrofolate dehydrogenase (NADP+) / methenyltetrahydrofolate cyclohydrolase: CDO33_18950.
Step 5: 5,10-Methenyltetrahydrofolate <=> 5,10-Methylenetetrahydrofolate. 5,10-Methylenetetrahydrofolate + NADP+ <=> 5,10-Methenyltetrahydrofolate + NADPH (R01220, EC 1.5.1.5). Catalysed by methylenetetrahydrofolate dehydrogenase (NADP+) / methenyltetrahydrofolate cyclohydrolase: CDO33_18950.
Step 6: 5,10-Methylenetetrahydrofolate <=> 5-Methyltetrahydrofolate. 5-Methyltetrahydrofolate + NAD+ <=> 5,10-Methylenetetrahydrofolate + NADH + H+ (R07168, EC 1.5.1.54). Catalysed by methylenetetrahydrofolate reductase (NADH): CDO33_11085, metF (CDO33_15285).
Step 7: CO + 5-Methyltetrahydrofolate <=> Tetrahydrofolate + Acetyl-CoA. Reaction R02289 then R08433 or R10243. No gene is listed for this step.

## Reaction sequence 6 (genes listed for only part of it)
Step 1: D-Gluconic acid <=> 2-Dehydro-3-deoxy-D-gluconate. Reaction R01538. No gene is listed for this step.
Step 2: 2-Dehydro-3-deoxy-D-gluconate <=> 2-Dehydro-3-deoxy-6-phospho-D-gluconate. ATP + 2-Dehydro-3-deoxy-D-gluconate <=> ADP + 2-Dehydro-3-deoxy-6-phospho-D-gluconate (R01541, EC 2.7.1.45). Catalysed by 2-dehydro-3-deoxygluconokinase: CDO33_15655.
Step 3: 2-Dehydro-3-deoxy-6-phospho-D-gluconate <=> D-Glyceraldehyde 3-phosphate + Pyruvate (R05605, EC 4.1.2.14). Catalysed by 2-dehydro-3-deoxyphosphogluconate aldolase / (4S)-4-hydroxy-2-oxoglutarate aldolase: CDO33_15660.
Step 4: D-Glyceraldehyde 3-phosphate <=> 3-Phospho-D-glyceroyl phosphate. Reaction R01061 (gap, CDO33_05860), as in step 3 of reaction sequence 4. Alternatively: Reaction R01063 (CDO33_05860), as in step 3 of reaction sequence 4.
Step 5: 3-Phospho-D-glyceroyl phosphate <=> 3-Phospho-D-glycerate. Reaction R01512 (pgk, CDO33_15085), as in step 2 of reaction sequence 4.

## Further reactions
Fumarate <=> (S)-Malate. (S)-Malate <=> Fumarate + H2O (R01082, EC 4.2.1.2). Catalysed by fumarate hydratase subunit alpha: CDO33_10920; fumarate hydratase subunit beta: CDO33_10915; fumarate hydratase, class II: fumC (CDO33_09905).
Acetaldehyde <=> Acetyl-CoA. Acetaldehyde + CoA + NAD+ <=> Acetyl-CoA + NADH + H+ (R00228, EC 1.2.1.10). Catalysed by acetaldehyde dehydrogenase / alcohol dehydrogenase: CDO33_01310.
Acetyl-CoA <=> Pyruvate. 2 Reduced ferredoxin + Acetyl-CoA + CO2 + 2 H+ <=> 2 Oxidized ferredoxin + Pyruvate + CoA (R01196, EC 1.2.7.1, 1.2.7.11). Catalysed by 2-oxoglutarate/2-oxoacid ferredoxin oxidoreductase subunit alpha: CDO33_09245; 2-oxoglutarate/2-oxoacid ferredoxin oxidoreductase subunit beta: CDO33_09240; pyruvate-ferredoxin/flavodoxin oxidoreductase: nifJ (CDO33_05250), nifJ (CDO33_11060).
Acetyl-CoA <=> Pyruvate. Pyruvate + CoA + Oxidized flavodoxin <=> Acetyl-CoA + CO2 + Reduced flavodoxin (R10866, EC 1.2.8.1). Catalysed by pyruvate-ferredoxin/flavodoxin oxidoreductase: nifJ.
Pyruvate <=> Phosphoenolpyruvate. ATP + Pyruvate + Orthophosphate <=> AMP + Phosphoenolpyruvate + Diphosphate (R00206, EC 2.7.9.1). Catalysed by pyruvate, orthophosphate dikinase: CDO33_05515.
Succinyl-CoA <=> 2-Oxoglutarate. 2 Reduced ferredoxin + Succinyl-CoA + CO2 + 2 H+ <=> 2 Oxidized ferredoxin + 2-Oxoglutarate + CoA (R01197, EC 1.2.7.11, 1.2.7.3). Catalysed by 2-oxoglutarate/2-oxoacid ferredoxin oxidoreductase subunit alpha: CDO33_09245; 2-oxoglutarate/2-oxoacid ferredoxin oxidoreductase subunit beta: CDO33_09240; 2-oxoglutarate ferredoxin oxidoreductase subunit delta: CDO33_09250; 2-oxoglutarate ferredoxin oxidoreductase subunit gamma: CDO33_09235.
2-Oxoglutarate <=> Isocitrate. Isocitrate + NADP+ <=> 2-Oxoglutarate + CO2 + NADPH + H+ (R00267, EC 1.1.1.42). Catalysed by isocitrate dehydrogenase: CDO33_04310.
Isocitrate <=> cis-Aconitate. Isocitrate <=> cis-Aconitate + H2O (R01900, EC 4.2.1.3). Catalysed by aconitate hydratase: CDO33_16285.
cis-Aconitate <=> Citrate. Citrate <=> cis-Aconitate + H2O (R01325, EC 4.2.1.3). Catalysed by aconitate hydratase: CDO33_16285.
Oxaloacetate + Acetyl-CoA <=> Citrate. Citrate + CoA <=> Acetyl-CoA + H2O + Oxaloacetate (R00351, EC 2.3.3.3). Catalysed by citrate (Re)-synthase: CDO33_16290.
Isocitrate <=> Oxalosuccinate. Isocitrate + NADP+ <=> Oxalosuccinate + NADPH + H+ (R01899, EC 1.1.1.42). Catalysed by isocitrate dehydrogenase: CDO33_04310.
Oxalosuccinate <=> 2-Oxoglutarate. Oxalosuccinate <=> 2-Oxoglutarate + CO2 (R00268, EC 1.1.1.42). Catalysed by isocitrate dehydrogenase: CDO33_04310.
2-Oxoglutarate <=> L-Glutamate. L-Glutamate + NADP+ + H2O <=> 2-Oxoglutarate + Ammonia + NADPH + H+ (R00248, EC 1.4.1.13, 1.4.1.4). Catalysed by glutamate dehydrogenase (NADP+): CDO33_15265; glutamate synthase (NADPH) large chain: CDO33_06005; glutamate synthase (NADPH) small chain: CDO33_06010, gltA (CDO33_15275).
Glycine <=> L-Serine. 5,10-Methylenetetrahydrofolate + Glycine + H2O <=> Tetrahydrofolate + L-Serine (R00945, EC 2.1.2.1). Catalysed by glycine hydroxymethyltransferase: CDO33_08905.
D-Glycerate <=> 2-Phospho-D-glycerate. D-Glycerate + ATP <=> 2-Phospho-D-glycerate + ADP (R08572, EC 2.7.1.165). Catalysed by glycerate 2-kinase: CDO33_11370.
2-Phospho-D-glycerate <=> Phosphoenolpyruvate. 2-Phospho-D-glycerate <=> Phosphoenolpyruvate + H2O (R00658, EC 4.2.1.11). Catalysed by enolase 1/2/3: CDO33_15070.
Phenylacetic acid <=> Phenylacetyl-CoA. ATP + Phenylacetic acid + CoA <=> AMP + Diphosphate + Phenylacetyl-CoA (R02539, EC 6.2.1.30). Catalysed by phenylacetate-CoA ligase: CDO33_07375.
Coenzyme M 7-mercaptoheptanoylthreonine-phosphate heterodisulfide <=> Coenzyme B + Coenzyme M. Coenzyme B + Coenzyme M + 2 Oxidized ferredoxin <=> Coenzyme M 7-mercaptoheptanoylthreonine-phosphate heterodisulfide + 2 Reduced ferredoxin + 2 H+ (R11931, EC 1.8.7.3). Catalysed by heterodisulfide reductase subunit A2: CDO33_09920; heterodisulfide reductase subunit B2: CDO33_09910; heterodisulfide reductase subunit C2: CDO33_09915.
Coenzyme M 7-mercaptoheptanoylthreonine-phosphate heterodisulfide <=> Coenzyme B + Coenzyme M. Coenzyme B + Coenzyme M + 2 Coenzyme F420 + 2 Reduced ferredoxin + 2 H+ <=> Coenzyme M 7-mercaptoheptanoylthreonine-phosphate heterodisulfide + 2 Reduced coenzyme F420 + 2 Oxidized ferredoxin (R11928, EC 1.8.98.4). Catalysed by heterodisulfide reductase subunit A2: CDO33_09920; heterodisulfide reductase subunit B2: CDO33_09910; heterodisulfide reductase subunit C2: CDO33_09915.
Coenzyme M 7-mercaptoheptanoylthreonine-phosphate heterodisulfide <=> Coenzyme B + Coenzyme M. Coenzyme B + Coenzyme M + 2 Reduced ferredoxin + 2 H+ <=> Coenzyme M 7-mercaptoheptanoylthreonine-phosphate heterodisulfide + 2 Oxidized ferredoxin + 2 Hydrogen (R11943, EC 1.8.98.5). Catalysed by heterodisulfide reductase subunit A2: CDO33_09920; heterodisulfide reductase subunit B2: CDO33_09910; heterodisulfide reductase subunit C2: CDO33_09915; F420-non-reducing hydrogenase iron-sulfur subunit: CDO33_09925.
Coenzyme M 7-mercaptoheptanoylthreonine-phosphate heterodisulfide <=> Coenzyme B + Coenzyme M. Coenzyme B + Coenzyme M + 2 Reduced ferredoxin + 2 CO2 + 2 H+ <=> Coenzyme M 7-mercaptoheptanoylthreonine-phosphate heterodisulfide + 2 Oxidized ferredoxin + 2 Formate (R11944, EC 1.8.98.6). Catalysed by formate dehydrogenase (coenzyme F420) beta subunit: CDO33_09930; heterodisulfide reductase subunit A2: CDO33_09920; heterodisulfide reductase subunit B2: CDO33_09910; heterodisulfide reductase subunit C2: CDO33_09915; F420-non-reducing hydrogenase iron-sulfur subunit: CDO33_09925.
Acetate <=> Acetyl-CoA. ATP + Acetate + CoA <=> AMP + Diphosphate + Acetyl-CoA (R00235, EC 6.2.1.1). Catalysed by acetyl-CoA synthetase: CDO33_04875.
L-Aspartate <=> 4-Phospho-L-aspartate. ATP + L-Aspartate <=> ADP + 4-Phospho-L-aspartate (R00480, EC 2.7.2.4). Catalysed by aspartate kinase: CDO33_16320.
4-Phospho-L-aspartate <=> L-Aspartate 4-semialdehyde. L-Aspartate 4-semialdehyde + Orthophosphate + NADP+ <=> 4-Phospho-L-aspartate + NADPH + H+ (R02291, EC 1.2.1.11). Catalysed by aspartate-semialdehyde dehydrogenase: CDO33_07405.
L-Ribulose 5-phosphate <=> D-Xylulose 5-phosphate (R05850, EC 5.1.3.4). Catalysed by L-ribulose-5-phosphate 4-epimerase: araD (CDO33_00455).
Methylamine <=> 2-(Methylthio)ethanesulfonate. Methylamine + Coenzyme M <=> Ammonia + 2-(Methylthio)ethanesulfonate (R09998, EC 2.1.1.248). Catalysed by methylamine---corrinoid protein Co-methyltransferase: CDO33_18585.
D-Galacturonate <=> D-Tagaturonate (R01983, EC 5.3.1.12). Catalysed by glucuronate isomerase: CDO33_16380.
D-Fructose 6-phosphate <=> D-Fructose 1,6-bisphosphate. ATP + D-Fructose 6-phosphate <=> ADP + D-Fructose 1,6-bisphosphate (R00756, EC 2.7.1.11). Catalysed by 6-phosphofructokinase 1: pfkA (CDO33_05705); ATP-dependent phosphofructokinase / diphosphate-dependent phosphofructokinase: CDO33_15150, CDO33_15915.
Acetylene <=> Ethylene. Acetylene + Reduced ferredoxin + 2 H+ + ATP + H2O <=> Ethylene + Oxidized ferredoxin + ADP + Orthophosphate (R05496, EC 1.18.6.1). Catalysed by nitrogenase molybdenum-iron protein alpha chain: nifD (CDO33_05160), CDO33_17025; nitrogenase iron protein NifH: nifH (CDO33_05140), nifH (CDO33_17000); nitrogenase molybdenum-iron protein beta chain: nifK (CDO33_05165), CDO33_17030.
Pyruvate <=> Phosphoenolpyruvate. ATP + Pyruvate <=> ADP + Phosphoenolpyruvate (R00200, EC 2.7.1.40). Catalysed by pyruvate kinase: pyk (CDO33_14115).
Pyruvate <=> Acetyl-CoA. Acetyl-CoA + Formate <=> CoA + Pyruvate (R00212, EC 2.3.1.54). Catalysed by formate C-acetyltransferase: pflB (CDO33_19030).
Oxaloacetate <=> Phosphoenolpyruvate. GTP + Oxaloacetate <=> GDP + Phosphoenolpyruvate + CO2 (R00431, EC 4.1.1.32). Catalysed by phosphoenolpyruvate carboxykinase (GTP): CDO33_11145.
Oxaloacetate <=> Phosphoenolpyruvate. ITP + Oxaloacetate <=> IDP + Phosphoenolpyruvate + CO2 (R00726, EC 4.1.1.32). Catalysed by phosphoenolpyruvate carboxykinase (GTP): CDO33_11145.
L-Glutamate <=> L-Glutamine. 2 L-Glutamate + NADP+ <=> L-Glutamine + 2-Oxoglutarate + NADPH + H+ (R00114, EC 1.4.1.13). Catalysed by glutamate synthase (NADPH) large chain: CDO33_06005; glutamate synthase (NADPH) small chain: CDO33_06010, gltA.
L-Glutamate <=> L-Glutamyl-tRNA(Glu). tRNA(Glu) + L-Glutamate + ATP <=> L-Glutamyl-tRNA(Glu) + Diphosphate + AMP (R05578, EC 6.1.1.17). Catalysed by glutamyl-tRNA synthetase: CDO33_15250.
3-Phospho-D-glycerate <=> 3-Phosphonooxypyruvate. 3-Phospho-D-glycerate + NAD+ <=> 3-Phosphonooxypyruvate + NADH + H+ (R01513, EC 1.1.1.95). Catalysed by D-3-phosphoglycerate dehydrogenase / 2-oxoglutarate reductase: CDO33_09440.
Glycerone phosphate <=> Methylglyoxal. Glycerone phosphate <=> Methylglyoxal + Orthophosphate (R01016, EC 4.2.3.3). Catalysed by methylglyoxal synthase: CDO33_03970.
D-Fructose 6-phosphate <=> D-Fructose 1,6-bisphosphate. Diphosphate + D-Fructose 6-phosphate <=> Orthophosphate + D-Fructose 1,6-bisphosphate (R00764, EC 2.7.1.90). Catalysed by ATP-dependent phosphofructokinase / diphosphate-dependent phosphofructokinase: CDO33_15150, CDO33_15915.
D-Ribose 5-phosphate <=> 5-Phospho-alpha-D-ribose 1-diphosphate. ATP + D-Ribose 5-phosphate <=> AMP + 5-Phospho-alpha-D-ribose 1-diphosphate (R01049, EC 2.7.6.1). Catalysed by ribose-phosphate pyrophosphokinase: CDO33_00270, CDO33_04655.
Glutaconyl-1-CoA <=> Crotonoyl-CoA. Glutaconyl-1-CoA <=> Crotonoyl-CoA + CO2 (R03028, EC 1.3.8.6, 7.2.4.5). Catalysed by carboxybiotin decarboxylase: CDO33_08565, CDO33_09875; glutaconyl-CoA/methylmalonyl-CoA decarboxylase subunit gamma: CDO33_07210; glutaconyl-CoA/methylmalonyl-CoA decarboxylase subunit delta: CDO33_09270, CDO33_09880.
L-Serine <=> O-Acetyl-L-serine. L-Serine + Acetyl-CoA <=> O-Acetyl-L-serine + CoA (R00586, EC 2.3.1.30). Catalysed by serine O-acetyltransferase: cysE (CDO33_01465).
Hydrogen sulfide + O-Acetyl-L-serine <=> Acetate + L-Cysteine. O-Acetyl-L-serine + Hydrogen sulfide <=> L-Cysteine + Acetate (R00897, EC 2.5.1.47). Catalysed by cysteine synthase: cysK (CDO33_09565), cysK (CDO33_17035).
L-Serine <=> 5,10-Methylenetetrahydromethanopterin. L-Serine + 5,6,7,8-Tetrahydromethanopterin <=> 5,10-Methylenetetrahydromethanopterin + Glycine + H2O (R09099, EC 2.1.2.1). Catalysed by glycine hydroxymethyltransferase: CDO33_08905.
2-Phospho-D-glycerate <=> 3-Phospho-D-glycerate (R01518, EC 5.4.2.11, 5.4.2.12). Catalysed by 2,3-bisphosphoglycerate-dependent phosphoglycerate mutase: CDO33_08755; 2,3-bisphosphoglycerate-independent phosphoglycerate mutase: CDO33_02285, CDO33_15075; 2,3-bisphosphoglycerate-independent phosphoglycerate mutase: CDO33_09280.
alpha-D-Glucose 6-phosphate <=> beta-D-Fructose 6-phosphate (R02740, EC 5.3.1.9). Catalysed by glucose-6-phosphate isomerase: CDO33_10320.
Formate <=> CO2. Formate + Coenzyme F420 <=> CO2 + Reduced coenzyme F420 (R10797, EC 1.17.98.3). Catalysed by formate dehydrogenase (coenzyme F420) beta subunit: CDO33_09930.
S-(Hydroxymethyl)glutathione <=> S-Formylglutathione. S-(Hydroxymethyl)glutathione + NAD+ <=> S-Formylglutathione + NADH + H+ (R06983, EC 1.1.1.284). Catalysed by S-(hydroxymethyl)glutathione dehydrogenase / alcohol dehydrogenase: CDO33_11240.
D-Gluconic acid <=> 6-Phospho-D-gluconate. ATP + D-Gluconic acid <=> ADP + 6-Phospho-D-gluconate (R01737, EC 2.7.1.12). Catalysed by gluconokinase: CDO33_00140.
L-Aspartate 4-semialdehyde <=> (2S,4S)-4-Hydroxy-2,3,4,5-tetrahydrodipicolinate. L-Aspartate 4-semialdehyde + Pyruvate <=> (2S,4S)-4-Hydroxy-2,3,4,5-tetrahydrodipicolinate + H2O (R10147, EC 4.3.3.7). Catalysed by 4-hydroxy-tetrahydrodipicolinate synthase: CDO33_07400.
Ammonia <=> L-Glutamine. ATP + L-Glutamate + Ammonia <=> ADP + Orthophosphate + L-Glutamine (R00253, EC 6.3.1.2). Catalysed by glutamine synthetase: CDO33_00485, CDO33_10505, glnA (CDO33_18010).
3'-Phosphoadenylyl sulfate <=> Adenylyl sulfate. 3'-Phosphoadenylyl sulfate + H2O <=> Adenylyl sulfate + Orthophosphate (R00508, EC 3.1.3.7). Catalysed by bifunctional oligoribonuclease and PAP phosphatase NrnA: CDO33_05985.
O-Succinyl-L-homoserine + Hydrogen sulfide <=> L-Homocysteine + Succinate (R01288, EC 2.5.1.48). Catalysed by cystathionine gamma-synthase: CDO33_03460.
Nitrogen <=> Ammonia. 16 ATP + Nitrogen + 8 Reduced ferredoxin + 8 H+ + 16 H2O <=> 16 Orthophosphate + 16 ADP + 8 Oxidized ferredoxin + 2 Ammonia + Hydrogen (R05185, EC 1.18.6.1). Catalysed by nitrogenase molybdenum-iron protein alpha chain: nifD, CDO33_17025; nitrogenase iron protein NifH: nifH; nitrogenase molybdenum-iron protein beta chain: nifK, CDO33_17030.
D-Glucose 1-phosphate <=> UDP-glucose. UTP + D-Glucose 1-phosphate <=> Diphosphate + UDP-glucose (R00289, EC 2.7.7.9). Catalysed by UTP--glucose-1-phosphate uridylyltransferase: galU (CDO33_19125).
Ethanol <=> Acetaldehyde. Ethanol + NAD+ <=> Acetaldehyde + NADH + H+ (R00754, EC 1.1.1.1). Catalysed by alcohol dehydrogenase: CDO33_20010; S-(hydroxymethyl)glutathione dehydrogenase / alcohol dehydrogenase: CDO33_11240; acetaldehyde dehydrogenase / alcohol dehydrogenase: CDO33_01310.
D-Fructose 1-phosphate <=> Glycerone phosphate. D-Fructose 1-phosphate <=> Glycerone phosphate + D-Glyceraldehyde (R02568, EC 4.1.2.13). Catalysed by fructose-bisphosphate aldolase, class II: fba.
alpha-D-Glucose <=> beta-D-Glucose (R01602, EC 5.1.3.3). Catalysed by aldose 1-epimerase: CDO33_18130, CDO33_20285.
beta-D-Glucose <=> beta-D-Glucose 6-phosphate. ATP + beta-D-Glucose <=> ADP + beta-D-Glucose 6-phosphate (R01600, EC 2.7.1.2). Catalysed by glucokinase: CDO33_03980, CDO33_17645.
alpha-D-Glucose <=> alpha-D-Glucose 6-phosphate. ATP + alpha-D-Glucose <=> ADP + alpha-D-Glucose 6-phosphate (R01786, EC 2.7.1.2). Catalysed by glucokinase: CDO33_03980, CDO33_17645.
D-Glucose 1-phosphate <=> alpha-D-Glucose 6-phosphate (R00959, EC 5.4.2.2). Catalysed by phosphoglucomutase: CDO33_05685.
Butanal <=> Butanoyl-CoA. Butanal + CoA + NAD+ <=> Butanoyl-CoA + NADH + H+ (R01172, EC 1.2.1.10). Catalysed by acetaldehyde dehydrogenase / alcohol dehydrogenase: CDO33_01310.
myo-Inositol <=> 2,4,6/3,5-Pentahydroxycyclohexanone. myo-Inositol + NAD+ <=> 2,4,6/3,5-Pentahydroxycyclohexanone + NADH + H+ (R01183, EC 1.1.1.18). Catalysed by myo-inositol 2-dehydrogenase / D-chiro-inositol 1-dehydrogenase: iolG (CDO33_05895).
2,4,6/3,5-Pentahydroxycyclohexanone <=> 3D-3,5/4-Trihydroxycyclohexane-1,2-dione. 2,4,6/3,5-Pentahydroxycyclohexanone <=> 3D-3,5/4-Trihydroxycyclohexane-1,2-dione + H2O (R02782, EC 4.2.1.44). Catalysed by inosose dehydratase: iolE (CDO33_05890).
3D-3,5/4-Trihydroxycyclohexane-1,2-dione <=> 5-Deoxy-D-glucuronate. 3D-3,5/4-Trihydroxycyclohexane-1,2-dione + H2O <=> 5-Deoxy-D-glucuronate (R08603, EC 3.7.1.22). Catalysed by 3D-(3,5/4)-trihydroxycyclohexane-1,2-dione acylhydrolase (decyclizing): iolD (CDO33_05885).
5-Deoxy-D-glucuronate <=> 2-Deoxy-5-keto-D-gluconic acid (R08503, EC 5.3.1.30). Catalysed by 5-deoxy-glucuronate isomerase: CDO33_05880.
D-Glucuronate <=> D-Fructuronate (R01482, EC 5.3.1.12). Catalysed by glucuronate isomerase: CDO33_16380.
O-Phospho-L-homoserine <=> L-Threonine. O-Phospho-L-homoserine + H2O <=> L-Threonine + Orthophosphate (R01466, EC 4.2.3.1). Catalysed by threonine synthase: CDO33_16340.
L-Threonine <=> Glycine. L-Threonine <=> Glycine + Acetaldehyde (R00751, EC 4.1.2.48). Catalysed by threonine aldolase: CDO33_11215.
L-Homoserine <=> L-Aspartate 4-semialdehyde. L-Homoserine + NAD+ <=> L-Aspartate 4-semialdehyde + NADH + H+ (R01773, EC 1.1.1.3). Catalysed by homoserine dehydrogenase: CDO33_10815, CDO33_16325.
L-Homoserine <=> L-Aspartate 4-semialdehyde. L-Homoserine + NADP+ <=> L-Aspartate 4-semialdehyde + NADPH + H+ (R01775, EC 1.1.1.3). Catalysed by homoserine dehydrogenase: CDO33_10815, CDO33_16325.
L-Homoserine <=> O-Succinyl-L-homoserine. Succinyl-CoA + L-Homoserine <=> CoA + O-Succinyl-L-homoserine (R01777, EC 2.3.1.46). Catalysed by homoserine O-succinyltransferase/O-acetyltransferase: CDO33_16075.
L-Rhamnose <=> L-Rhamnulose (R02437, EC 5.3.1.14). Catalysed by L-rhamnose isomerase: CDO33_08195.
L-Rhamnulose <=> L-Rhamnulose 1-phosphate. ATP + L-Rhamnulose <=> ADP + L-Rhamnulose 1-phosphate (R03014, EC 2.7.1.5). Catalysed by rhamnulokinase: CDO33_08180.
(S)-Lactate <=> Pyruvate. (S)-Lactate + NAD+ <=> Pyruvate + NADH + H+ (R00703, EC 1.1.1.27). Catalysed by L-lactate dehydrogenase: CDO33_04100, CDO33_08375.
(4R,7R)-4-Isopropenyl-7-methyl-2-oxo-oxepanone <=> (3R)-6-Hydroxy-3-isopropenyl-heptanoate. (4R,7R)-4-Isopropenyl-7-methyl-2-oxo-oxepanone + H2O <=> (3R)-6-Hydroxy-3-isopropenyl-heptanoate (R06390, EC 3.1.1.83). Catalysed by epsilon-lactone hydrolase: CDO33_12455.
epsilon-Caprolactone <=> 6-Hydroxyhexanoic acid. epsilon-Caprolactone + H2O <=> 6-Hydroxyhexanoic acid (R03751, EC 3.1.1.83). Catalysed by epsilon-lactone hydrolase: CDO33_12455.
LL-2,6-Diaminoheptanedioate <=> meso-2,6-Diaminoheptanedioate (R02735, EC 5.1.1.7). Catalysed by diaminopimelate epimerase: CDO33_08100.
meso-2,6-Diaminoheptanedioate <=> L-Lysine. meso-2,6-Diaminoheptanedioate <=> L-Lysine + CO2 (R00451, EC 4.1.1.20). Catalysed by diaminopimelate decarboxylase: lysA (CDO33_09450).
L-Fucose <=> L-Fuculose (R03163, EC 5.3.1.25, 5.3.1.3). Catalysed by L-fucose/D-arabinose isomerase: CDO33_09230.
L-Fuculose 1-phosphate <=> (S)-Lactaldehyde + Glycerone phosphate. L-Fuculose 1-phosphate <=> Glycerone phosphate + (S)-Lactaldehyde (R02262, EC 4.1.2.17). Catalysed by L-fuculose-phosphate aldolase: CDO33_08170.
D-Allose 6-phosphate <=> D-Allulose 6-phosphate (R09030, EC 5.3.1.6). Catalysed by ribose 5-phosphate isomerase B: rpiB.
2,3,4,5-Tetrahydrodipicolinate <=> (2S,4S)-4-Hydroxy-2,3,4,5-tetrahydrodipicolinate. 2,3,4,5-Tetrahydrodipicolinate + NAD+ + H2O <=> (2S,4S)-4-Hydroxy-2,3,4,5-tetrahydrodipicolinate + NADH + H+ (R04198, EC 1.17.1.8). Catalysed by 4-hydroxy-tetrahydrodipicolinate reductase: CDO33_07395, dapB (CDO33_14730).
2,3,4,5-Tetrahydrodipicolinate <=> (2S,4S)-4-Hydroxy-2,3,4,5-tetrahydrodipicolinate. 2,3,4,5-Tetrahydrodipicolinate + NADP+ + H2O <=> (2S,4S)-4-Hydroxy-2,3,4,5-tetrahydrodipicolinate + NADPH + H+ (R04199, EC 1.17.1.8). Catalysed by 4-hydroxy-tetrahydrodipicolinate reductase: CDO33_07395, dapB.
N-Succinyl-LL-2,6-diaminoheptanedioate <=> N-Succinyl-2-L-amino-6-oxoheptanedioate. N-Succinyl-LL-2,6-diaminoheptanedioate + 2-Oxoglutarate <=> N-Succinyl-2-L-amino-6-oxoheptanedioate + L-Glutamate (R04475, EC 2.6.1.17). Catalysed by acetylornithine/N-succinyldiaminopimelate aminotransferase: CDO33_03050.
trans-3-Chloro-2-propene-1-ol <=> trans-3-Chloroallyl aldehyde. trans-3-Chloro-2-propene-1-ol + NAD+ <=> trans-3-Chloroallyl aldehyde + NADH + H+ (R05233, EC 1.1.1.1). Catalysed by alcohol dehydrogenase: CDO33_20010; S-(hydroxymethyl)glutathione dehydrogenase / alcohol dehydrogenase: CDO33_11240; acetaldehyde dehydrogenase / alcohol dehydrogenase: CDO33_01310.
cis-3-Chloro-2-propene-1-ol <=> cis-3-Chloroallyl aldehyde. cis-3-Chloro-2-propene-1-ol + NAD+ <=> cis-3-Chloroallyl aldehyde + NADH + H+ (R05234, EC 1.1.1.1). Catalysed by alcohol dehydrogenase: CDO33_20010; S-(hydroxymethyl)glutathione dehydrogenase / alcohol dehydrogenase: CDO33_11240; acetaldehyde dehydrogenase / alcohol dehydrogenase: CDO33_01310.
(4S,7R)-4-Isopropenyl-7-methyl-2-oxo-oxepanone <=> (3S)-6-Hydroxy-3-isopropenyl-heptanoate. (4S,7R)-4-Isopropenyl-7-methyl-2-oxo-oxepanone + H2O <=> (3S)-6-Hydroxy-3-isopropenyl-heptanoate (R06392, EC 3.1.1.83). Catalysed by epsilon-lactone hydrolase: CDO33_12455.
1-Hydroxymethylnaphthalene <=> 1-Naphthaldehyde. 1-Hydroxymethylnaphthalene + NAD+ <=> 1-Naphthaldehyde + NADH + H+ (R06917, EC 1.1.1.1). Catalysed by alcohol dehydrogenase: CDO33_20010; S-(hydroxymethyl)glutathione dehydrogenase / alcohol dehydrogenase: CDO33_11240; acetaldehyde dehydrogenase / alcohol dehydrogenase: CDO33_01310.
(2-Naphthyl)methanol <=> 2-Naphthaldehyde. (2-Naphthyl)methanol + NAD+ <=> 2-Naphthaldehyde + NADH + H+ (R06927, EC 1.1.1.1). Catalysed by alcohol dehydrogenase: CDO33_20010; S-(hydroxymethyl)glutathione dehydrogenase / alcohol dehydrogenase: CDO33_11240; acetaldehyde dehydrogenase / alcohol dehydrogenase: CDO33_01310.
2,4-Diamino-6-nitrotoluene <=> 2,4-Diamino-6-hydroxylaminotoluene (R08034, EC 1.2.7.4). Catalysed by anaerobic carbon-monoxide dehydrogenase catalytic subunit: cooS.
1D-chiro-Inositol <=> 1-Keto-D-chiro-inositol. 1D-chiro-Inositol + NAD+ <=> 1-Keto-D-chiro-inositol + NADH + H+ (R09951, EC 1.1.1.369). Catalysed by myo-inositol 2-dehydrogenase / D-chiro-inositol 1-dehydrogenase: iolG.
scyllo-Inositol <=> 2,4,6/3,5-Pentahydroxycyclohexanone. scyllo-Inositol + NADP+ <=> 2,4,6/3,5-Pentahydroxycyclohexanone + NADPH + H+ (R09954, EC 1.1.1.-). Catalysed by scyllo-inositol 2-dehydrogenase (NADP+): CDO33_03865.

This pathway is Microbial metabolism in diverse environments - Clostridium thermosuccinogenes.
KEGG pathway cthd01120
Class: Pathway map

## Modules complete in this genome
Pentose phosphate pathway, oxidative phase, glucose-6P => ribulose-5P (M00006)
Phosphate acetyltransferase-acetate kinase pathway, acetyl-CoA => acetate (M00579)
Nitrogen fixation, nitrogen => ammonia (M00175)
